One subsystem of AGORA2 Bacillus cereus NVH0597 99, a genome-scale metabolic model of Bacillus cereus NVH0597 99, version 2.01: 20 reactions and 43 genes.

reaction | equation | compartment | EC | gene rule | PMID
Acetyl Coenzyme A C-Acetyltransferase | 2 Acetyl-CoA ⇌ Acetoacetyl-CoA + Coenzyme A | cytosol | 2.3.1.9 | BC059799_RS19800 or (BC059799_RS07895 or BC059799_RS16890 or BC059799_RS06050) or (BC059799_RS07895 or WP_000552083.1 or WP_001206335.1 or BC059799_RS06050 or WP_001077978.1 or BC059799_RS16890 or WP_000047982.1) | -
anthranilate synthase | chorismate + L-glutamine → anthranilate + L-glutamate + proton + Pyruvate | cytosol | 4.1.3.27 | (BC059799_RS18360 and BC059799_RS18355) or BC059799_RS14250 | -
anthranilate phosphoribosyltransferase | anthranilate + 5-Phospho-alpha-D-ribose 1-diphosphate → Diphosphate + N-(5-Phospho-D-ribosyl)anthranilate | cytosol | 2.4.2.18 | WP_001991017.1 or BC059799_RS18350 | -
phosphoribosylanthranilate isomerase | N-(5-Phospho-D-ribosyl)anthranilate ⇌ 1-(2-Carboxyphenylamino)-1-deoxy-D-ribulose 5-phosphate | cytosol | 5.3.1.24 | BC059799_RS18340 | -
indole-3-glycerol-phosphate synthase | 1-(2-Carboxyphenylamino)-1-deoxy-D-ribulose 5-phosphate + proton → C-(3-Indolyl)-glycerol 3-phosphate + Carbon dioxide + Water | cytosol | 4.1.1.48 | BC059799_RS18345 | -
tryptophan synthase (indoleglycerol phosphate) | C-(3-Indolyl)-glycerol 3-phosphate + L-serine → Glyceraldehyde 3-phosphate + Water + L-tryptophan | cytosol | 4.2.1.20 | (BC059799_RS18330 and BC059799_RS18335) or BC059799_RS10935 | -
(1S,2R)-1-C-(indol-3-yl)glycerol 3-phosphate | C-(3-Indolyl)-glycerol 3-phosphate ⇌ Glyceraldehyde 3-phosphate + Indole | cytosol | 4.2.1.20 | (BC059799_RS18330 and BC059799_RS18335) or BC059799_RS10935 | -
tryptophan synthase (indole) | Indole + L-serine → Water + L-tryptophan | cytosol | 4.2.1.122, 4.2.1.20 | (BC059799_RS18330 and BC059799_RS18335) or BC059799_RS10935 | -
Tryptophan 2-monooxygenase | O2 + L-tryptophan → Carbon dioxide + Water + Indole-3-acetamide | cytosol | 1.13.12.3 | BC059799_RS24665 or BC059799_RS13375 | -
L-Tryptophan:Oxygen 2, 3-Oxidoreductase (Decyclizing) | O2 + L-tryptophan → N-formyl-L-kynurenine | cytosol | 1.13.11.11, 1.13.11.52 | (WP_001991507.1 or BC059799_RS23390) or (WP_001991507.1 or BC059799_RS23390) | -
N-Formyl-L-Kynurenine Amidohydrolase | N-formyl-L-kynurenine + Water → L-kynurenine + Formate + proton | cytosol | 3.5.1.9 | BC059799_RS15090 or BC059799_RS23395 | -
anthranilate synthase 2 | chorismate + Ammonium → anthranilate + Water + proton + Pyruvate | cytosol | 4.1.3.27 | (BC059799_RS18355 and BC059799_RS18360) or BC059799_RS14250 | -
5-(2-Formylethyl)-4,6-dihydroxypicolinate: NADP+ Oxidoreductase | 5-(beta-Formylethyl)-4,6-dihydroxypicolinate + Water + Nicotinamide adenine dinucleotide phosphate ⇌ 5-(beta-Carboxyethyl)-4,6-dihydroxypicolinate + 2 proton + Nicotinamide adenine dinucleotide phosphate - reduced | cytosol | - | WP_038356895.1 or BC059799_RS27370 or BC059799_RS13875 or WP_001990406.1 | -
5-(2-Formylethyl)-4,6-dihydroxypicolinate: NAD+ Oxidoreductase | 5-(beta-Formylethyl)-4,6-dihydroxypicolinate + Water + Nicotinamide adenine dinucleotide ⇌ 5-(beta-Carboxyethyl)-4,6-dihydroxypicolinate + 2 proton + Nicotinamide adenine dinucleotide - reduced | cytosol | - | WP_001990406.1 or BC059799_RS27370 or BC059799_RS13875 or WP_038356895.1 | -
3-Hydroxy-L-Kynurenine Hydrolase | Water + 3-hydroxy-L-kynurenine → 3-hydroxyanthranilate + L-alanine | cytosol | 3.7.1.3 | BC059799_RS23400 or WP_001991510.1 | -
3-Hydroxyanthranilate 3, 4-Dioxygenase | 3-hydroxyanthranilate + O2 → cis,cis-2-amino-3-(3-oxoprop-1-enyl)but-2-enedioate + proton | cytosol | 1.13.11.6 | (WP_000047733.1 or BC059799_RS13135) or (WP_000047733.1 or BC059799_RS13135) | -
Picolinic Acid Decarboxylase | cis,cis-2-amino-3-(3-oxoprop-1-enyl)but-2-enedioate + proton → 2-aminomuconate 6-semialdehyde(1-) + Carbon dioxide | cytosol | 4.1.1.45 | WP_001991399.1 | -
Quinolinate Synthase (Eukaryotic) | cis,cis-2-amino-3-(3-oxoprop-1-enyl)but-2-enedioate → Water + proton + quinolinate(2-) | cytosol | - | WP_000047733.1 or BC059799_RS13135 | -
Catalase | 2 3-hydroxyanthranilate + 4 O2 → Cinnavalininate + 2 Hydrogen peroxide + 4 proton + 2 superoxide | cytosol | 1.11.1.6 | WP_000500338.1 or WP_001069156.1 or BC059799_RS02805 or WP_001988989.1 or WP_001988899.1 or BC059799_RS01975 or BC059799_RS00355 or BC059799_RS03335 | -
serotonin O-methyltransferase | 5-Methyltetrahydrofolate + Serotonin ⇌ 5-Methoxytryptamine + proton + 5,6,7,8-Tetrahydrofolate | cytosol | - | BC059799_RS00080 or WP_000444380.1 | -

Subsystem: Tryptophan metabolism